Cardiolipin Biosynthesis CL(i-12:0/a-13:0/i-20:0/i-18:0)[rac] (SMP0589375)

Organism: Rattus norvegicus
Category: Metabolite Pathway / Metabolic
Propagated by homology from SMP0357324

Summary:
Cardiolipin (CL) is an important component of the inner mitochondrial membrane where it constitutes about 20% of the total lipid composition. It is essential for the optimal function of numerous enzymes that are involved in mitochondrial energy metabolism (Wikipedia). Cardiolipin biosynthesis occurs mainly in the mitochondria, but there also exists an alternative synthesis route for CDP-diacylglycerol that takes place in the endoplasmic reticulum. This second route may supplement this pathway. All membrane-localized enzymes are coloured dark green in the image. First, dihydroxyacetone phosphate (or glycerone phosphate) from glycolysis is used by the cytosolic enzyme glycerol-3-phosphate dehydrogenase [NAD(+)] to synthesize sn-glycerol 3-phosphate. Second, the mitochondrial outer membrane enzyme glycerol-3-phosphate acyltransferase esterifies an acyl-group to the sn-1 position of sn-glycerol 3-phosphate to form 1-acyl-sn-glycerol 3-phosphate (lysophosphatidic acid or LPA). Third, the enzyme 1-acyl-sn-glycerol-3-phosphate acyltransferase converts LPA into phosphatidic acid (PA or 1,2-diacyl-sn-glycerol 3-phosphate) by esterifying an acyl-group to the sn-2 position of the glycerol backbone. PA is then transferred to the inner mitochondrial membrane to continue cardiolipin synthesis. Fourth, magnesium-dependent phosphatidate cytidylyltransferase catalyzes the conversion of PA into CDP-diacylglycerol. Fifth, CDP-diacylglycerol--glycerol-3-phosphate 3-phosphatidyltransferase synthesizes phosphatidylglycerophosphate (PGP). Sixth, phosphatidylglycerophosphatase and protein-tyrosine phosphatase dephosphorylates PGP to form phosphatidylglycerol (PG). Last, cardiolipin synthase catalyzes the synthesis of cardiolipin by transferring a phosphatidyl group from a second CDP-diacylglycerol to PG. It requires a divalent metal cation cofactor.

References:
PMID 15057822, PMID 22673903, PMID 15489334, PMID 15632090